Streptococcus_SEED_model (SizheQiu/MetaStLbCom): Porphyrin and chlorophyll metabolism
Organism: an organism or community that the file does not name
17 reactions and 2 genes.
The model file names no subsystems; reactions are grouped by the subsystem or pathway that their identifiers have in BiGG, VMH, KEGG or MetaCyc, so a group may be only a fragment of its pathway.

reaction | equation | compartment | EC | gene rule | PMID
rxn06937_c0: L-Glutamate:tRNA(Glu) ligase (AMP-forming) | ATP + L-Glutamate + tRNA-Glu => PPi + AMP + H+ + L-Glutamyl-tRNA-Glu | cytosol_0 | 6.1.1.17, 6.1.1.24 | s1_NODE_6_length_69247_cov_760.487431_57 | -
rxn04052_c0: precorrin-8X methylmutase | 2 H+ + Cobalt-precorrin 8 <=> Cobyrinate | cytosol_0 | 5.4.1.2, 5.4.99.60 | s1_NODE_26_length_30442_cov_756.778561_29 | -
rxn03512_c0: Precorrin 8X 11,12-methylmutase | 3 H+ + Precorrin 8 <=> Hydrogenobyrinate | cytosol_0 | 5.4.1.2, 5.4.99.61 | s1_NODE_26_length_30442_cov_756.778561_29 | -
rxn00056_c0: Fe(II):oxygen oxidoreductase | 2 H2O + 4 fe3 => 4 Fe2+ + O2 + 4 H+ | cytosol_0 | 1.16.3.1 | unknown gene | -
rxn02056_c0: S-Adenosyl-L-methionine:uroporphyrin-III C-methyltransferase | Sirohydrochlorin + Fe2+ => 2 H+ + Siroheme | cytosol_0 | 4.99.1.4 | unknown gene | -
rxn05029_c0: ATP:cobinamide Cobeta-adenosyltransferase | ATP + H+ + Cobinamide => Adenosyl cobinamide + Triphosphate | cytosol_0 | 2.5.1.17 | unknown gene | -
rxn04413_c0: rxn04413 | Adenosyl cobinamide + GTP => GDP + H+ + Adenosyl cobinamide phosphate | cytosol_0 | 2.7.1.156 | unknown gene | -
rxn03537_c0: Adenosyl cobinamide phosphate guanyltransferase | Adenosyl cobinamide phosphate + GTP => PPi + Adenosylcobinamide-GDP + H+ | cytosol_0 | 2.7.7.62 | unknown gene | -
rxn03538_c0: Adenosylcobalamin 5'-phosphate synthase | Adenosylcobinamide-GDP + alpha-Ribazole => H+ + GMP + Calomide | cytosol_0 | 2.7.8.26 | unknown gene | -
rxn02897_c0: Nicotinate nucleotide dimethylbenzimidazole phospho D ribosyltransferase | Dimethylbenzimidazole + Nicotinate ribonucleotide => alpha-Ribazole 5'-phosphate + Niacin + H+ | cytosol_0 | 2.4.2.21 | unknown gene | -
rxn03150_c0: alpha-ribazole 5-phosphate phosphatase | alpha-Ribazole 5'-phosphate + H2O => alpha-Ribazole + Phosphate | cytosol_0 | 3.1.3.73 | unknown gene | -
rxn00224_c0: protoheme ferro lyase protoporphyrin forming | 2 H+ + Heme => Protoporphyrin + Fe2+ | cytosol_0 | 4.99.1.1 | unknown gene | -
rxn02304_c0: Protoporphyrinogen-IX:oxygen oxidoreductase | 6 H2O + 2 Protoporphyrin => 3 O2 + 2 ProtoporphyrinogenIX | cytosol_0 | 1.3.3.4 | unknown gene | -
rxn02303_c0: Coproporphyrinogen:oxygen oxidoreductase(decarboxylating) | ProtoporphyrinogenIX + 2 H2O + 2 CO2 => CoproporphyrinogenIII + 2 H+ + O2 | cytosol_0 | 1.3.3.3 | unknown gene | -
rxn02288_c0: Uroporphyrinogen-III carboxy-lyase | 4 CO2 + CoproporphyrinogenIII => UroporphyrinogenIII + 4 H+ | cytosol_0 | 4.1.1.37 | unknown gene | -
rxn02287_c0: S-Adenosyl-L-methionine:uroporphyrin-III C-methyltransferase | 2 S-Adenosyl-L-methionine + UroporphyrinogenIII => H+ + Precorrin 2 + 2 S-Adenosyl-homocysteine | cytosol_0 | 2.1.1.107 | unknown gene | -
rxn02774_c0: S-Adenosyl-L-methionine:uroporphyrin-III C-methyltransferase | Precorrin 2 + NAD => Sirohydrochlorin + 2 H+ + NADH | cytosol_0 | 1.3.1.76 | unknown gene | -

Genes: s1_NODE_6_length_69247_cov_760.487431_57, s1_NODE_26_length_30442_cov_756.778561_29